One subsystem of LF_bin_28_pep (JianfengLiu1/Biohydrogen_GEMs_iMeta), a genome-scale metabolic model of an organism or community that the file does not name: 8 reactions and 1 gene.
The model file names no subsystems; reactions are grouped by the subsystem or pathway that their identifiers have in BiGG, VMH, KEGG or MetaCyc, so a group may be only a fragment of its pathway.

1. Aminopeptidase
   H2O + Proline-histidine-glutamine tripeptide → L-Glutamate + L-Histidine + L-Proline  (cytosol)

2. Argininosuccinate synthase, reversible
   L-Aspartate + ATP + L-Citrulline → AMP + N(omega)-(L-Arginino)succinate + Diphosphate + H+  (cytosol)
   Genes: LF_bin_28_GM001267

3. 3-dehydroquinate synthase
   2-Dehydro-3-deoxy-D-arabino-heptonate 7-phosphate → 3-Dehydroquinate + Phosphate  (cytosol)

4. Homoserine kinase
   ATP + L-Homoserine → ADP + O-Phospho-L-homoserine + H+  (cytosol)

5. Shikimate kinase
   ATP + Shikimate → ADP + Shikimate 5-phosphate + H+  (cytosol)

6. 3-isopropylmalate dehydrogenase
   3-Carboxy-2-hydroxy-4-methylpentanoate + Nicotinamide adenine dinucleotide → (2S)-2-isopropyl-3-oxosuccinate + H+ + Nicotinamide adenine dinucleotide - reduced  (cytosol)

7. (2S)-2-isopropyl-3-oxosuccinate decarboxylation (spontaneous)
   (2S)-2-isopropyl-3-oxosuccinate + H+ → 4-Methyl-2-oxopentanoate + CO2  (cytosol)

8. Phosphoribosyl-ATP pyrophosphatase
   H2O + 1-(5-Phosphoribosyl)-ATP → Diphosphate + 1-(5-Phosphoribosyl)-AMP  (cytosol)

Subsystem: Amino Acid Metabolism